Glycerophospholipid metabolism in Flavonifractor sp. An10 (metagenomic species pangenome msp_0276)
Subsystem of Gut microbiome atlas model msp_0276, a genome-scale metabolic model of Flavonifractor sp. An10 (metagenomic species pangenome msp_0276). It holds 13 reactions.
The model file names no subsystems; reactions are grouped by the subsystem or pathway that their identifiers have in BiGG, VMH, KEGG or MetaCyc, so a group may be only a fragment of its pathway.

1. sn-Glycero-3-phosphocholine glycerophosphohydrolase (rxn00758), EC 3.1.4.2, 3.1.4.46
   H2O + Glycerophosphocholine => Glycerol-3-phosphate + Choline  (cytosol)

2. sn-Glycerol-3-phosphate:(acceptor) 2-oxidoreductase (rxn00616), EC 1.1.99.5
   FAD + Glycerol-3-phosphate <=> Glycerone-phosphate + FADH2  (cytosol)

3. sn-Glycerol-3-phosphate:NAD+ 2-oxidoreductase (rxn00611), EC 1.1.1.8, 1.1.1.94, 1.1.1.261
   NADH + H+ + Glycerone-phosphate => NAD + Glycerol-3-phosphate  (cytosol)

4. CDPdiacylglycerol:sn-glycerol-3-phosphate 3-phosphatidyltransferase (rxn06045), EC 2.7.8.5
   Glycerol-3-phosphate + CDP-diacylglycerol => CMP + Phosphatidylglycerophosphate  (cytosol)

5. sn-Glycero-3-phosphoethanolamine glycerophosphohydrolase (rxn01073), EC 3.1.4.2, 3.1.4.46
   H2O + Glycerophosphoethanolamine => Glycerol-3-phosphate + Aminoethanol  (cytosol)

6. Ethanolamine ammonia-lyase (rxn00539), EC 4.3.1.7
   Aminoethanol => NH3 + Acetaldehyde  (cytosol)

7. CTP:phosphatidate cytidyltransferase (rxn06043), EC 2.7.7.41
   CTP + 1,2-diacyl-sn-glycerol 3-phosphate <=> PPi + CDP-diacylglycerol  (cytosol)

8. rxn06081, EC 2.7.8.-
   CDP-diacylglycerol + Phosphatidylglycerol => CMP + Cardiolipin  (cytosol)

9. cardiolipin synthase (rxn07267), EC 2.7.8.-
   2 Phosphatidylglycerol <=> Glycerol + Cardiolipin  (cytosol)

10. Phsophatidyl-L-serine carboxy-lyase (rxn06090), EC 4.1.1.65
   H+ + ps_BS => CO2 + Phosphatidylethanolamine  (cytosol)

11. S-Adenosyl-L-methionine:ethanolamine-phosphate N-methyltransferase (rxn01478), EC 2.1.1.103
   S-Adenosyl-L-methionine + Phosphoethanolamine => S-Adenosyl-homocysteine + H+ + N-Methylethanolamine phosphate  (cytosol)

12. S-Adenosyl-L-methionine:phosphodimethylethanolamine (rxn04682), EC 2.1.1.103
   S-Adenosyl-homocysteine + H+ + Phosphocholine => S-Adenosyl-L-methionine + Phosphodimethylethanolamine  (cytosol)

13. S-Adenosyl-L-methionine:methylethanolamine phosphate (rxn04681), EC 2.1.1.103
   S-Adenosyl-L-methionine + N-Methylethanolamine phosphate => S-Adenosyl-homocysteine + H+ + Phosphodimethylethanolamine  (cytosol)